SRR9206389.asm1 (Gibbons-Lab/2021_microbiome_course_data): Alternate Carbon Metabolism
Organism: an organism or community that the file does not name
133 reactions and 107 genes.
The model file names no subsystems; reactions are grouped by the subsystem or pathway that their identifiers have in BiGG, VMH, KEGG or MetaCyc, so a group may be only a fragment of its pathway.

reaction | equation | compartment | EC | gene rule | PMID
1,3-propanediol dehydrogenase | 3-Hydroxypropanal + H+ + NADPH <=> 1,3-Propanediol + NADP+ | cytosol | - | k141_52_77 | -
2-dehydro-D-gluconate reductase (NADH) | 2-Dehydro-D-gluconate + H+ + NADH => D-Gluconate + NAD+ | cytosol | - | k141_33_64 | -
5-keto-D-gluconate 5-reductase | D-Gluconate + NAD+ <=> 5-Dehydro-D-gluconate + H+ + NADH | cytosol | - | k141_55_28 | -
5-dehydro-D-gluconate reductase | 5-Dehydro-D-gluconate + H+ + NADPH => D-Gluconate + NADP+ | cytosol | 1.1.1.69 | k141_55_28 | -
Gluconokinase | ATP + D-Gluconate => 6-Phospho-D-gluconate + ADP + H+ | cytosol | 2.7.1.12 | k141_40_2 | -
L-idonate 5-dehydrogenase | 5-Dehydro-D-gluconate + H+ + NADH <=> L-Idonate + NAD+ | cytosol | 1.1.1.264, 1.1.1.366 | - | -
2-dehydro-D-gluconate reductase (NADPH) | 2-Dehydro-D-gluconate + H+ + NADPH => D-Gluconate + NADP+ | cytosol | 1.1.1.215 | k141_33_64 | -
Alpha-amylase | 1,4-alpha-D-glucan => Maltohexaose | cytosol | - | k141_67_254 | -
Amylomaltase (maltohexaose) | Maltose + Maltohexaose => D-Glucose + Maltoheptaose | cytosol | 2.4.1.25 | k141_38_60 | -
Xylose isomerase | D-Glucose <=> D-Fructose | cytosol | 5.3.1.5 | k141_44_23 | -
Hexokinase (D-fructose:ATP) | ATP + D-Fructose => ADP + D-Fructose 6-phosphate + H+ | cytosol | 2.7.1.1, 2.7.1.4 | k141_35_49 or k141_67_380 or k141_89_161 or k141_90_399 | -
D-fructose 6-phosphate phosphatase | D-Fructose 6-phosphate + H2O => D-Fructose + Phosphate | cytosol | - | k141_33_176 or k141_40_38 | -
Mannose-6-phosphate isomerase | D-Mannose 6-phosphate <=> D-Fructose 6-phosphate | cytosol | 5.3.1.8 | k141_64_2 or k141_74_32 or k141_89_111 | -
Maltodextrin glucosidase (maltoheptaose) | H2O + Maltoheptaose => D-Glucose + Maltohexaose | cytosol | 3.2.1.20 | k141_58_176 or k141_67_254 | -
Maltodextrin glucosidase (maltohexaose) | H2O + Maltohexaose => D-Glucose + Maltopentaose | cytosol | 3.2.1.20 | k141_58_176 or k141_67_254 | -
Amylomaltase (maltopentaose) | Maltose + Maltopentaose => D-Glucose + Maltohexaose | cytosol | 2.4.1.25 | k141_38_60 | -
Maltodextrin phosphorylase (maltohexaose) | Maltohexaose + Phosphate <=> D-Glucose 1-phosphate + Maltopentaose | cytosol | 2.4.1.1 | k141_52_149 | -
Maltodextrin phosphorylase (maltopentaose) | Maltopentaose + Phosphate <=> D-Glucose 1-phosphate + Maltotetraose | cytosol | 2.4.1.1 | k141_52_149 | -
Maltodextrin phosphorylase (maltoheptaose) | Maltoheptaose + Phosphate <=> D-Glucose 1-phosphate + Maltohexaose | cytosol | 2.4.1.1 | k141_52_149 | -
Phosphoglucomutase | D-Glucose 1-phosphate <=> D-Glucose 6-phosphate | cytosol | 5.4.2.2, 5.4.2.5, 5.4.2.8 | k141_33_45 or k141_36_57 or k141_38_12 or k141_38_74 or k141_86_17 | -
Maltooligosyltrehalose synthase (maltohexaose) | Maltohexaose => Maltotetraosyltrehalose | cytosol | - | - | -
Maltooligosyltrehalose trehalohydrolase (maltotetraosyltrehalose) | H2O + Maltotetraosyltrehalose => Maltotetraose + Trehalose | cytosol | - | k141_67_306 | -
Amylomaltase (maltotetraose) | Maltose + Maltotetraose => D-Glucose + Maltopentaose | cytosol | 2.4.1.25 | k141_38_60 | -
Maltodextrin glucosidase (maltopentaose) | H2O + Maltopentaose => D-Glucose + Maltotetraose | cytosol | 3.2.1.20, 3.2.1.74 | k141_58_176 or k141_67_254 | -
Maltodextrin glucosidase (maltotetraose) | H2O + Maltotetraose => D-Glucose + Maltotriose | cytosol | - | k141_58_176 or k141_67_254 | -
Amylomaltase (maltotriose) | Maltose + Maltotriose => D-Glucose + Maltotetraose | cytosol | 2.4.1.25 | k141_38_60 | -
Maltooligosyltrehalose synthase (maltotetraose) | Maltotetraose => Maltosyltrehalose | cytosol | - | - | -
Maltooligosyltrehalose trehalohydrolase (maltosyltrehalose) | H2O + Maltosyltrehalose => Maltose + Trehalose | cytosol | - | k141_67_306 | -
Maltose trehalose isomerase | Trehalose <=> Maltose | cytosol | 5.4.99.16 | k141_67_306 | -
Maltodextrin glucosidase (maltotriose) | H2O + Maltotriose => D-Glucose + Maltose | cytosol | 3.2.1.20 | k141_58_176 or k141_67_254 | -
Alpha-amylase (periplasm) | 1,4-alpha-D-glucan => Maltohexaose | periplasm | - | k141_67_339 | -
N-acetylmuramate 6-phosphate hydrolase | N-acetylmuramate 6-phosphate + H2O => N-Acetyl-D-glucosamine 6-phosphate + D-Lactate | cytosol | 4.2.1.126 | k141_66_19 | -
N-acetylglucosamine-6-phosphate deacetylase | N-Acetyl-D-glucosamine 6-phosphate + H2O => Acetate + D-Glucosamine 6-phosphate | cytosol | 3.5.1.25 | k141_67_161 or k141_74_99 | -
Glucosamine-6-phosphate deaminase | D-Glucosamine 6-phosphate + H2O => D-Fructose 6-phosphate + Ammonium | cytosol | 3.5.99.6 | k141_58_32 | -
N-acetylmannosamine 6-phosphate epimerase | N-Acetyl-D-mannosamine 6-phosphate <=> N-Acetyl-D-glucosamine 6-phosphate | cytosol | 5.1.3.9 | - | -
N-Acetylneuraminate lyase | N-Acetylneuraminate => N-Acetyl-D-mannosamine + Pyruvate | cytosol | 4.1.3.3 | k141_34_26 or k141_89_162 | -
N-acetyl-D-mannosamine kinase | N-Acetyl-D-mannosamine + ATP => N-Acetyl-D-mannosamine 6-phosphate + ADP + H+ | cytosol | 2.7.1.60 | k141_66_135 | -
Methylisocitrate lyase | Methylisocitrate <=> Pyruvate + Succinate | cytosol | 4.1.3.30 | k141_50_153 | -
3-oxoacid CoA-transferase (Succinyl-CoA: 3-methylbutanoate) | 3-Methylbutanoic acid + Succinyl-CoA <=> Isovaleryl-CoA + Succinate | cytosol | - | k141_94_80 | -
3-Methylbutanoyl-CoA:(acceptor) 2,3-oxidoreductase | FAD + Isovaleryl-CoA <=> 3-Methylbut-2-enoyl-CoA + FADH2 | cytosol | 1.3.8.4, 1.3.8.7, 1.3.99.10 | k141_53_70 | -
Propanoyl-CoA: succinate CoA-transferase | Propanoyl-CoA + Succinate => Propionate (n-C3:0) + Succinyl-CoA | cytosol | 2.8.3.1 | k141_94_80 | -
Acetate-CoA ligase (ADP-forming) | ATP + CoA + Propionate (n-C3:0) => ADP + Phosphate + Propanoyl-CoA | cytosol | 6.2.1.13 | k141_66_105 | -
2-methylcitrate synthase | H2O + Oxaloacetate + Propanoyl-CoA => 2-Methylcitrate + CoA + H+ | cytosol | 2.3.3.5 | k141_38_132 | -
2-methylcitrate dehydratase | 2-Methylcitrate => Cis-2-Methylaconitate + H2O | cytosol | 4.2.1.79 | - | -
2-methylisocitrate dehydratase | Cis-2-Methylaconitate + H2O <=> Methylisocitrate | cytosol | 4.2.1.99 | k141_38_130 | -
Phosphate acetyltransferase | Phosphate + Propanoyl-CoA => CoA + Propanoyl phosphate | cytosol | 2.3.1.222, 2.3.1.8 | k141_66_69 or k141_69_79 | -
Propionate kinase | ADP + Propanoyl phosphate <=> ATP + Propionate (n-C3:0) | cytosol | 2.7.2.15 | k141_66_70 | -
Methylmalonyl-CoA mutase | Succinyl-CoA => (S)-Methylmalonyl-CoA | cytosol | - | k141_38_87 | -
Methylmalonyl-CoA decarboxylase | H+ + (S)-Methylmalonyl-CoA => CO2 + Propanoyl-CoA | cytosol | 4.1.1.41, 4.1.1.9 | k141_89_72 | -
Methylmalonyl-CoA epimerase | (R)-Methylmalonyl-CoA <=> (S)-Methylmalonyl-CoA | cytosol | 5.1.99.1 | k141_67_332 | -
Methylmalonyl-CoA mutase | Succinyl-CoA => (R)-Methylmalonyl-CoA | cytosol | 5.4.99.2 | k141_38_87 or (k141_38_86 and k141_38_87) | -
Alcohol dehydrogenase (glycerol) | D-Glyceraldehyde + H+ + NADH <=> Glycerol + NAD+ | cytosol | 1.1.1.21, 1.1.1.72 | k141_33_199 or k141_36_85 or k141_50_155 | -
Glycerol kinase | ATP + Glycerol => ADP + Glycerol 3-phosphate + H+ | cytosol | 2.7.1.30 | k141_36_83 | -
Glycerol-3-phosphate dehydrogenase (NADP) | Glycerol 3-phosphate + NADP+ <=> Dihydroxyacetone phosphate + H+ + NADPH | cytosol | 1.1.1.94 | k141_38_77 | -
Alkaline phosphatase | Dihydroxyacetone phosphate + H2O => Dihydroxyacetone + Phosphate | cytosol | 3.1.3.1, 3.1.3.2 | k141_66_71 or k141_74_76 or k141_90_394 | -
Dihydroxyacetone phosphotransferase | Dihydroxyacetone + Phosphoenolpyruvate => Dihydroxyacetone phosphate + Pyruvate | cytosol | 2.7.1.121 | k141_35_34 | -
L-fuculose 1-phosphate aldolase | L-Fuculose 1-phosphate <=> Dihydroxyacetone phosphate + L-Lactaldehyde | cytosol | 4.1.2.17 | - | -
Rhamnulose-1-phosphate aldolase | L-Rhamnulose 1-phosphate <=> Dihydroxyacetone phosphate + L-Lactaldehyde | cytosol | 4.1.2.19 | k141_36_83 | -
Tagatose-bisphosphate aldolase | D-Tagatose 1,6-biphosphate <=> Dihydroxyacetone phosphate + Glyceraldehyde 3-phosphate | cytosol | 4.1.2.40 | k141_67_343 | -
Lacaldehyde reductase (S-propane-1,2-diol forming) | H+ + L-Lactaldehyde + NADH <=> (S)-Propane-1,2-diol + NAD+ | cytosol | 1.1.1.77 | k141_33_199 or k141_36_85 or k141_50_155 | -
Glycerol-3-phosphatase | Glycerol 3-phosphate + H2O => Glycerol + Phosphate | cytosol | 3.1.3.2, 3.1.3.21 | k141_33_176 | -
Alcohol dehydrogenase (butanol) | Butanol + NAD+ <=> Butanal + H+ + NADH | cytosol | 1.1.1.- | k141_36_85 | -
Aldehyde dehydrogenase (butanal, NAD) | Butanal + H2O + NAD+ => Butyrate (n-C4:0) + 2 H+ + NADH | cytosol | - | - | -
Aldehyde dehydrogenase (propanal, NADP) | H2O + NADP+ + Propanal => 2 H+ + NADPH + Propionate (n-C3:0) | cytosol | - | k141_52_77 | -
Allantoate amidohydrolase | Allantoate + 2 H2O + 2 H+ => CO2 + 2 Ammonium + (-)-Ureidoglycolate | cytosol | 3.5.3.9 | - | -
L-fucose isomerase | D Arabinose <=> D-Ribulose | cytosol | 5.3.1.3 | k141_36_86 | -
L-arabinose isomerase | L-Arabinose <=> L-Ribulose | cytosol | 5.3.1.4, 5.3.1.5 | - | -
L-ribulokinase (L-ribulose) | ATP + L-Ribulose => ADP + H+ + L-Ribulose 5-phosphate | cytosol | 2.7.1.16 | k141_44_22 | -
L-ribulose-phosphate 4-epimerase | L-Ribulose 5-phosphate <=> D-Xylulose 5-phosphate | cytosol | 5.1.3.4 | k141_38_8 | -
3,5-cyclic-nucleotide phosphodiesterase | Cyclic diguanosine monophosphate + H2O => 5-Phosphoguanylyl(3->5)guanosine + H+ | cytosol | - | k141_40_30 or k141_66_157 or k141_66_48 or k141_89_41 or k141_90_97 | -
2,4-dihydroxyhept-2-ene-1,7-dioic acid aldolase | 2,4-Dihydroxyhept-2-enedioate => Pyruvate + Succinic semialdehyde | cytosol | 4.1.2.52 | - | -
2,5-diketo-D-gluconate reductase | 2,5-diketo-D-gluconate + H+ + NADPH => 2-Dehydro-L-gulonate + NADP+ | cytosol | - | k141_90_145 or k141_90_146 | -
2-Dehydro-L-gulonate reductase to gluconate (NADH) | 2-Dehydro-L-gulonate + H+ + NADH => D-Gluconate + NAD+ | cytosol | - | k141_33_64 | -
2-Dehydro-L-gulonate reductase to gluconate (NADPH) | 2-Dehydro-L-gulonate + H+ + NADPH => D-Gluconate + NADP+ | cytosol | - | k141_33_64 | -
2-dehydro-L-gulonate reductase (NADH) | 2-Dehydro-L-gulonate + H+ + NADH => L-Idonate + NAD+ | cytosol | - | k141_33_64 | -
2-dehydro-L-gulonate reductase (NADPH) | 2-Dehydro-L-gulonate + H+ + NADPH => L-Idonate + NADP+ | cytosol | - | k141_33_64 | -
2,5-diketo-D-gluconate reductase (NADH) | 2,5-diketo-D-gluconate + H+ + NADH => 5-Dehydro-D-gluconate + NAD+ | cytosol | - | k141_33_64 | -
2,5-diketo-D-gluconate reductase (NADPH) | 2,5-diketo-D-gluconate + H+ + NADPH => 5-Dehydro-D-gluconate + NADP+ | cytosol | 1.1.1.215 | k141_33_64 | -
Deoxyribokinase | ATP + Deoxyribose => 2-Deoxy-D-ribose 5-phosphate + ADP + H+ | cytosol | 2.7.1.15 | k141_67_380 | -
Deoxyribose-phosphate aldolase | 2-Deoxy-D-ribose 5-phosphate => Acetaldehyde + Glyceraldehyde 3-phosphate | cytosol | 4.1.2.4 | k141_55_49 | -
Aldehyde dehydrogenase (acetaldehyde, NADP) | Acetaldehyde + H2O + NADP+ => Acetate + 2 H+ + NADPH | cytosol | 1.2.1.-, 1.2.1.4, 1.2.1.5 | k141_52_77 or k141_89_116 | -
D(-)-tartrate dehydratase | D-tartrate => H2O + Oxaloacetate | cytosol | 4.2.1.81 | k141_50_8 | -
D-xylonate dehydratase | D-Xylonate <=> 2-dehydro-3-deoxy-D-arabinonate + H2O | cytosol | - | k141_38_122 | -
D-fructose 1-phosphate phosphatase | D-Fructose 1-phosphate + H2O => D-Fructose + Phosphate | cytosol | - | k141_33_176 or k141_40_38 | -
L-fucose isomerase | L-Fucose <=> L-fuculose | cytosol | 5.3.1.3 | k141_36_86 | -
L-fuculokinase | ATP + L-fuculose => ADP + L-Fuculose 1-phosphate + H+ | cytosol | 2.7.1.51 | - | -
Beta-fructofuranosidase | H2O + Sucrose 6-phosphate => D-Fructose + D-Glucose 6-phosphate | cytosol | 3.2.1.26 | k141_67_382 or k141_94_4 | -
Glycerol-2-phosphate phosphatase | Glycerol 2-phosphate + H2O => Glycerol + Phosphate | cytosol | 3.1.3.19 | k141_27_56 | -
Glycerol 2-phosphate phosphatase (periplasmic) | Glycerol 2-phosphate + H2O => Glycerol + Phosphate | periplasm | 3.1.3.19 | k141_90_394 | -
Aldose-1-epimerase | Beta D-Galactose => D-Galactose | periplasm | 5.1.3.3 | k141_5_7 | -
A-galactosidase (melibiose) | H2O + Melibiose => D-Galactose + D-Glucose | cytosol | 3.2.1.22 | k141_58_176 or k141_66_124 | -
Galactokinase | ATP + D-Galactose <=> ADP + Alpha-D-Galactose 1-phosphate + H+ | cytosol | 2.7.1.6 | k141_89_108 | -
Glucuronate isomerase (D-galacturonate) | D-Galacturonate <=> D-Tagaturonate | cytosol | 5.3.1.12 | k141_44_53 | -
Hydroxypyruvate isomerase | Hydroxypyruvate <=> 2-Hydroxy-3-oxopropanoate | cytosol | 5.3.1.22 | - | -
Tartronate semialdehyde reductase | 2-Hydroxy-3-oxopropanoate + H+ + NADH <=> (R)-Glycerate + NAD+ | cytosol | 1.1.1.60 | - | -
Hydroxypyruvate reductase (NADH) | H+ + Hydroxypyruvate + NADH => (R)-Glycerate + NAD+ | cytosol | 1.1.1.26, 1.1.1.29, 1.1.1.81 | k141_33_64 or k141_40_17 or k141_72_108 or k141_90_309 | -
Hydroxypyruvate reductase (NADPH) | H+ + Hydroxypyruvate + NADPH => (R)-Glycerate + NADP+ | cytosol | 1.1.1.79, 1.1.1.81 | k141_33_64 or k141_40_17 or k141_90_309 | -
B-galactosidase | H2O + Lactose => D-Galactose + D-Glucose | cytosol | 3.2.1.108, 3.2.1.23 | k141_27_39 or k141_50_82 or k141_67_290 | -
B-galactosidase | H2O + Lactose => D-Galactose + D-Glucose | periplasm | 3.2.1.108, 3.2.1.23 | k141_27_39 or k141_5_38 | -
Malate decarboxylating oxidoreductase (decarboxylating) | D-Malate + NAD+ => CO2 + NADH + Pyruvate | cytosol | 1.1.1.83 | k141_53_7 | -
Mannonate oxidoreductase | D-Mannonate + NAD+ <=> D-Fructuronate + H+ + NADH | cytosol | 1.1.1.57 | - | -
Glucuronate isomerase (D-glucuronate) | D-Glucuronate <=> D-Fructuronate | cytosol | 5.3.1.12 | k141_44_53 | -
2-O-alpha-mannosyl-6-phosphate-D-glycerate hydrolase | H2O + 2(alpha-D-Mannosyl-6-phosphate)-D-glycerate => (R)-Glycerate + D-Mannose 6-phosphate | cytosol | 3.2.1.170 | k141_36_7 | -
Mannose 6-phosphate phosphatase | H2O + D-Mannose 6-phosphate => D-Mannose + Phosphate | cytosol | - | k141_33_176 or k141_40_38 | -
Hexokinase (D-mannose:ATP) | ATP + D-Mannose => ADP + H+ + D-Mannose 6-phosphate | cytosol | 2.7.1.1, 2.7.1.7 | k141_35_49 | -
Phosphomannomutase | D-Mannose 1-phosphate <=> D-Mannose 6-phosphate | cytosol | 5.4.2.8 | k141_33_45 or k141_38_12 or k141_64_2 | -
1-O-Methyl-Beta-D-glucuronidase | H2O + 1-O-methyl-Beta-D-glucuronate => D-Glucuronate + Methanol | cytosol | - | k141_90_307 | -
Alcohol dehydrogenase (methanol) | Methanol + NAD+ <=> Formaldehyde + H+ + NADH | cytosol | 1.1.1.244 | k141_33_199 or k141_33_225 or k141_36_85 or k141_50_155 | -
D-mannonate hydrolyase | D-Mannonate => 2-Dehydro-3-deoxy-D-gluconate + H2O | cytosol | 4.2.1.8 | k141_40_58 | -
2-dehydro-3-deoxygluconokinase | 2-Dehydro-3-deoxy-D-gluconate + ATP => 2-Dehydro-3-deoxy-D-gluconate 6-phosphate + ADP + H+ | cytosol | 2.7.1.178, 2.7.1.45 | k141_52_127 | -
2-Oxobutanoate formate lyase | 2-Oxobutanoate + CoA => Formate + Propanoyl-CoA | cytosol | 2.3.1.54 | k141_27_49 or k141_27_50 or k141_33_152 or (k141_27_49 and k141_27_50) or (k141_33_152 and k141_33_153) | -
Phosphofructokinase | ATP + D-Tagatose 6-phosphate => ADP + H+ + D-Tagatose 1,6-biphosphate | cytosol | 2.7.1.11, 2.7.1.144, 2.7.1.56 | k141_38_136 or k141_40_22 | -
Phosphoglycolate phosphatase | 2-Phosphoglycolate + H2O => Glycolate + Phosphate | cytosol | 3.1.3.18 | k141_58_58 or k141_86_17 | -
Glycolate oxidase | Glycolate + Ubiquinone-8 => Glyoxylate + Ubiquinol-8 | cytosol | - | k141_26_4 | -
Glycolate oxidase | Glycolate + Menaquinone 8 => Glyoxylate + Menaquinol 8 | cytosol | - | k141_26_4 | -
Glycolate oxidase | 2-Demethylmenaquinone 8 + Glycolate => 2-Demethylmenaquinol 8 + Glyoxylate | cytosol | - | k141_26_4 | -
Propane-1,2-diol:NADP+ 1-oxidoreductase | H+ + D-Lactaldehyde + NADPH => (R)-Propane-1,2-diol + NADP+ | cytosol | 1.1.1 | k141_86_58 or k141_90_146 | -
Phosphopentomutase | Alpha-D-Ribose 1-phosphate <=> Alpha-D-Ribose 5-phosphate | cytosol | 5.4.2.2, 5.4.2.7 | k141_33_45 or k141_38_12 | -
Ribose 5-phosphate phosphatase | H2O + Alpha-D-Ribose 5-phosphate => Phosphate + D-Ribose | cytosol | - | k141_33_176 or k141_40_38 | -
Ribokinase | ATP + D-Ribose => ADP + H+ + Alpha-D-Ribose 5-phosphate | cytosol | 2.7.1.15 | k141_67_380 | -
Ribose 5-phosphate phosphatase | H2O + Alpha-D-Ribose 5-phosphate => Phosphate + D-Ribose | periplasm | - | k141_90_394 | -
L-rhamnose isomerase | L-Rhamnose <=> L-Rhamnulose | cytosol | 5.3.1.14 | - | -
Rhamnulokinase | ATP + L-Rhamnulose => ADP + H+ + L-Rhamnulose 1-phosphate | cytosol | 2.7.1.5 | k141_36_83 | -
Sucrose hydrolyzing enzyme | H2O + Sucrose => D-Fructose + D-Glucose | cytosol | 2.4.1.10, 2.4.1.4, 2.4.1.9, 3.2.1.10, 3.2.1.20, 3.2.1.26, 3.2.1.48 | k141_67_254 or k141_94_4 | -
Taurine dioxygenase | 2-Oxoglutarate + O2 + Taurine => Aminoacetaldehyde + CO2 + H+ + Sulfite + Succinate | cytosol | 1.14.11.17 | - | -
Trehalose-6-phosphate hydrolase | H2O + Alpha,alpha'-Trehalose 6-phosphate => D-Glucose 6-phosphate + D-Glucose | cytosol | 3.2.1.122, 3.2.1.93 | k141_67_306 or k141_67_339 or k141_67_348 | -
UDPglucose 4-epimerase | UDPglucose <=> UDPgalactose | cytosol | 5.1.3.2 | k141_52_7 or k141_53_11 or k141_58_142 or k141_58_144 or k141_67_72 or k141_90_98 | -
UDPglucose pyrophosphohydrolase | H2O + UDPglucose => D-Glucose 1-phosphate + 2 H+ + UMP | periplasm | 3.6.1.45, 3.6.1.8, 3.6.1.9 | k141_66_138 | -
Acyl-CoA dehydrogenase (pentanoyl-CoA) | FAD + Pentanoyl-CoA <=> FADH2 + Pent-2-enoyl-CoA | cytosol | - | k141_53_70 | -
Xylose isomerase | D-Xylose <=> D-Xylulose | cytosol | 5.3.1.5 | k141_44_23 | -
Xylulokinase | ATP + D-Xylulose => ADP + H+ + D-Xylulose 5-phosphate | cytosol | 2.7.1.17 | k141_44_22 | -
Phenylacetate-CoA ligase | ATP + CoA + Phenylacetic acid => AMP + Phenylacetyl-CoA + Diphosphate | cytosol | 6.2.1.30 | k141_52_35 | -
Phenylacetyl-CoA thioesterase | H2O + Phenylacetyl-CoA => CoA + H+ + Phenylacetic acid | cytosol | - | - | -